Cardiolipin Biosynthesis CL(10:0/12:0/19:0/19:0) (SMP0598453)

Organism: Rattus norvegicus
Category: Metabolite Pathway / Metabolic
Propagated by homology from SMP0176619

Summary:
Cardiolipin (CL) is an important component of the inner mitochondrial membrane where it constitutes about 20% of the total lipid composition. It is essential for the optimal function of numerous enzymes that are involved in mitochondrial energy metabolism (Wikipedia). Cardiolipin biosynthesis occurs mainly in the mitochondria, but there also exists an alternative synthesis route for CDP-diacylglycerol that takes place in the endoplasmic reticulum. This second route may supplement this pathway. All membrane-localized enzymes are coloured dark green in the image. First, dihydroxyacetone phosphate (or glycerone phosphate) from glycolysis is used by the cytosolic enzyme glycerol-3-phosphate dehydrogenase [NAD(+)] to synthesize sn-glycerol 3-phosphate. Second, the mitochondrial outer membrane enzyme glycerol-3-phosphate acyltransferase esterifies an acyl-group to the sn-1 position of sn-glycerol 3-phosphate to form 1-acyl-sn-glycerol 3-phosphate (lysophosphatidic acid or LPA). Third, the enzyme 1-acyl-sn-glycerol-3-phosphate acyltransferase converts LPA into phosphatidic acid (PA or 1,2-diacyl-sn-glycerol 3-phosphate) by esterifying an acyl-group to the sn-2 position of the glycerol backbone. PA is then transferred to the inner mitochondrial membrane to continue cardiolipin synthesis. Fourth, magnesium-dependent phosphatidate cytidylyltransferase catalyzes the conversion of PA into CDP-diacylglycerol. Fifth, CDP-diacylglycerol--glycerol-3-phosphate 3-phosphatidyltransferase synthesizes phosphatidylglycerophosphate (PGP). Sixth, phosphatidylglycerophosphatase and protein-tyrosine phosphatase dephosphorylates PGP to form phosphatidylglycerol (PG). Last, cardiolipin synthase catalyzes the synthesis of cardiolipin by transferring a phosphatidyl group from a second CDP-diacylglycerol to PG. It requires a divalent metal cation cofactor.

References:
PMID 15057822, PMID 22673903, PMID 15489334, PMID 15632090